Path2Models BMID000000142338: C5-Branched dibasic acid metabolism
Organism: Escherichia coli (strain B / BL21-DE3)
5 reactions and 16 genes.
The model assigns no subsystems; reactions are grouped by the KEGG pathway of their KEGG reaction, so a group may be only a fragment of its pathway. Arrows are two-way because the pipeline did not curate directions.

- H2O + citraconate(2-) <=> D-erythro-3-methylmalate(2-) in the intracellular. R03898 (EC 4.2.1.35), encoded by ECD_00073 or ECD_00074. KEGG R03898.
- NADH(2-) + CO(2) + 2-oxobutanoate <=> D-erythro-3-methylmalate(2-) + NAD(+) in the intracellular. (2R,3S)-3-methylmalate:NAD+ oxidoreductase (EC 1.1.1.85, 1.1.1.n5), encoded by ECD_00075. KEGG R00994.
- H2O + citraconate(2-) <=> D-citramalate(2-) in the intracellular. (R)-2-Methylmalate hydro-lyase (EC 4.2.1.35), encoded by ECD_00073 or ECD_00074. KEGG R03896.
- H(+) + 2 pyruvate <=> CO(2) + 2-acetyllactate in the intracellular. pyruvate:pyruvate acetaldehydetransferase (decarboxylating) (EC 2.2.1.6, 4.1.3.18), encoded by ECD_00079 or ECD_00080 or ECD_03554 or ECD_03555 or ECD_03646 or ECD_03647 or MetaCyc_GIYE_79_MONOMER or MetaCyc_GIYE_80_MONOMER or MetaCyc_GIYE_3575_MONOMER or MetaCyc_GIYE_3576_MONOMER or MetaCyc_GIYE_3674_MONOMER. KEGG R00006, R00226.
- CoA + itaconate(2-) + ATP <=> itaconyl-CoA(5-) + ADP + phosphate in the intracellular. Itaconate:CoA ligase (ADP-forming) (EC 6.2.1.5), encoded by ECD_00687 or ECD_00688. KEGG R02404.